A KEGG organism pathway
Organism: Escherichia coli P12b (Prokaryotes > Bacteria > Enterobacteria > Escherichia)
Projected from a reference pathway through KEGG orthologs, so not all of it need apply to this organism.

Reactions
- 5,10-Methylenetetrahydrofolate <=> 5,10-Methenyltetrahydrofolate. 5,10-Methylenetetrahydrofolate + NADP+ <=> 5,10-Methenyltetrahydrofolate + NADPH (R01220, EC 1.5.1.5). Catalysed by methylenetetrahydrofolate dehydrogenase (NADP+) / methenyltetrahydrofolate cyclohydrolase: folD (P12B_c0542).
- 5,10-Methenyltetrahydrofolate <=> 10-Formyltetrahydrofolate. 5,10-Methenyltetrahydrofolate + H2O <=> 10-Formyltetrahydrofolate + H+ (R01655, EC 3.5.4.9). Catalysed by methylenetetrahydrofolate dehydrogenase (NADP+) / methenyltetrahydrofolate cyclohydrolase: folD.
- 5-Methyltetrahydrofolate <=> Tetrahydrofolate. 5-Methyltetrahydrofolate + L-Homocysteine <=> Tetrahydrofolate + L-Methionine (R00946, EC 2.1.1.13). Catalysed by 5-methyltetrahydrofolate--homocysteine methyltransferase: metH (P12B_c4126).
- Tetrahydrofolate <=> 5,10-Methylenetetrahydrofolate. [Protein]-S8-aminomethyldihydrolipoyllysine + Tetrahydrofolate <=> Dihydrolipoylprotein + 5,10-Methylenetetrahydrofolate + Ammonia (R04125, EC 2.1.2.10). Catalysed by glycine cleavage system T protein (aminomethyltransferase): gcvT (P12B_c2999).
- 5,10-Methylenetetrahydrofolate <=> Dihydrofolate. dUMP + 5,10-Methylenetetrahydrofolate <=> Dihydrofolate + dTMP (R02101, EC 2.1.1.45). Catalysed by thymidylate synthase: thyA (P12B_c2920).
- Dihydrofolate <=> Tetrahydrofolate. Tetrahydrofolate + NAD+ <=> Dihydrofolate + NADH + H+ (R00936, EC 1.5.1.3). Catalysed by dihydrofolate reductase: folA (P12B_c0043); dihydromonapterin reductase / dihydrofolate reductase: ydgB (P12B_c1477).
- Dihydrofolate <=> Tetrahydrofolate. Tetrahydrofolate + NADP+ <=> Dihydrofolate + NADPH + H+ (R00939, EC 1.5.1.3). Catalysed by dihydrofolate reductase: folA; dihydromonapterin reductase / dihydrofolate reductase: ydgB.
- 5,10-Methylenetetrahydrofolate => 5-Methyltetrahydrofolate. 5-Methyltetrahydrofolate + NAD+ <=> 5,10-Methylenetetrahydrofolate + NADH + H+ (R07168, EC 1.5.1.54). Catalysed by methylenetetrahydrofolate reductase (NADH): metF (P12B_c4062).
- 5,10-Methenyltetrahydrofolate => Folinic acid. Folinic acid <=> 5,10-Methenyltetrahydrofolate + H2O (R02300, EC 2.1.2.10). Catalysed by glycine cleavage system T protein (aminomethyltransferase): gcvT.
- 5,10-Methenyltetrahydrofolate => Tetrahydrofolate. 5'-Phosphoribosylglycinamide + 5,10-Methenyltetrahydrofolate + H2O <=> 5'-Phosphoribosyl-N-formylglycinamide + Tetrahydrofolate (R04326, EC 2.1.2.2). Catalysed by phosphoribosylglycinamide formyltransferase 1: purN (P12B_c2602).
- 10-Formyltetrahydrofolate => Tetrahydrofolate. 10-Formyltetrahydrofolate + H2O <=> Formate + Tetrahydrofolate (R00944, EC 3.5.1.10). Catalysed by formyltetrahydrofolate deformylase: purU (P12B_c1907).
- 10-Formyltetrahydrofolate => Tetrahydrofolate. L-Methionyl-tRNA + 10-Formyltetrahydrofolate <=> Tetrahydrofolate + N-Formylmethionyl-tRNA (R03940, EC 2.1.2.9). Catalysed by methionyl-tRNA formyltransferase: P12B_c3385.
- 10-Formyltetrahydrofolate <=> Tetrahydrofolate. 10-Formyltetrahydrofolate + 5'-Phosphoribosylglycinamide <=> Tetrahydrofolate + 5'-Phosphoribosyl-N-formylglycinamide (R04325, EC 2.1.2.2). Catalysed by phosphoribosylglycinamide formyltransferase 1: purN.
- 10-Formyltetrahydrofolate <=> Tetrahydrofolate. 10-Formyltetrahydrofolate + 1-(5'-Phosphoribosyl)-5-amino-4-imidazolecarboxamide <=> Tetrahydrofolate + 1-(5'-Phosphoribosyl)-5-formamido-4-imidazolecarboxamide (R04560, EC 2.1.2.3). Catalysed by phosphoribosylaminoimidazolecarboxamide formyltransferase / IMP cyclohydrolase: purH (P12B_c4118).
- Folate => Tetrahydrofolate. Tetrahydrofolate + 2 NAD+ <=> Folate + 2 NADH + 2 H+ (R00937, EC 1.5.1.3). Catalysed by dihydrofolate reductase: folA.
- Folate => Tetrahydrofolate. Tetrahydrofolate + 2 NADP+ <=> Folate + 2 NADPH + 2 H+ (R00940, EC 1.5.1.3). Catalysed by dihydrofolate reductase: folA.
- Folate <=> Dihydrofolate. Dihydrofolate + NAD+ <=> Folate + NADH + H+ (R02235, EC 1.5.1.3). Catalysed by dihydrofolate reductase: folA.
- Folate <=> Dihydrofolate. Dihydrofolate + NADP+ <=> Folate + NADPH + H+ (R02236, EC 1.5.1.3). Catalysed by dihydrofolate reductase: folA.

Name of this pathway: One carbon pool by folate - Escherichia coli P12b
KEGG pathway elp00670
Class: Metabolism > Metabolism of cofactors and vitamins

Modules complete in this genome
- Tetrahydrofolate biosynthesis, GTP => THF (M00126)
- Betaine biosynthesis, choline => betaine (M00555)
- Glycine cleavage system (M00621)
